One subsystem of SRR9220433.asm1 (Gibbons-Lab/2021_microbiome_course_data), a genome-scale metabolic model of an organism or community that the file does not name: 399 reactions and 325 genes (part 1 of 3).
The model file names no subsystems; reactions are grouped by the subsystem or pathway that their identifiers have in BiGG, VMH, KEGG or MetaCyc, so a group may be only a fragment of its pathway.

- 1,2-Diacyl-sn-glycerol (ditetradecanoyl, n-C14:0) [periplasm] → 1,2-Diacyl-sn-glycerol (ditetradecanoyl, n-C14:0) [cytosol]. 1,2 diacylglycerol transport via flipping (periplasm to cytoplasm, n-C14:0), no gene assigned. MetaNetX MNXR94676.
- 1,2-Diacyl-sn-glycerol (dihexadecanoyl, n-C16:0) [periplasm] → 1,2-Diacyl-sn-glycerol (dihexadecanoyl, n-C16:0) [cytosol]. 1,2 diacylglycerol transport via flipping (periplasm to cytoplasm, n-C16:0), no gene assigned. MetaNetX MNXR94678.
- 1,2-Diacyl-sn-glycerol (dioctadecanoyl, n-C18:0) [periplasm] → 1,2-Diacyl-sn-glycerol (dioctadecanoyl, n-C18:0) [cytosol]. 1,2 diacylglycerol transport via flipping (periplasm to cytoplasm, n-C18:0), no gene assigned. MetaNetX MNXR94680.
- 1,2-Diacyl-sn-glycerol (dioctadec-11-enoyl, n-C18:1) [periplasm] → 1,2-Diacyl-sn-glycerol (dioctadec-11-enoyl, n-C18:1) [cytosol]. 1,2 diacylglycerol transport via flipping (periplasm to cytoplasm, n-C18:1), no gene assigned. MetaNetX MNXR94681.
- (R)-Propane-1,2-diol [periplasm] ⇌ (R)-Propane-1,2-diol [cytosol]. (R)-Propane-1,2-diol facilitated transport (periplasm), encoded by k141_92_58. MetaNetX MNXR94683.
- (S)-Propane-1,2-diol [periplasm] ⇌ (S)-Propane-1,2-diol [cytosol]. (S)-Propane-1,2-diol facilitated transport (periplasm), encoded by k141_92_58. MetaNetX MNXR94684.
- 1,4-alpha-D-glucan [periplasm] + ATP [cytosol] + H2O [cytosol] → 1,4-alpha-D-glucan [cytosol] + ADP [cytosol] + H+ [cytosol] + Phosphate [cytosol]. 1,4-alpha-D-glucan transport via ABC system (periplasm), encoded by k141_66_130 and k141_66_131 and k141_66_132 and k141_66_133. MetaNetX MNXR94693.
- 2,3-diaminopropionate [periplasm] + H+ [periplasm] → 2,3-diaminopropionate [cytosol] + H+ [cytosol]. 2,3-diaminopropionate transport in via proton symport, no gene assigned. MetaNetX MNXR94727.
- 2,5-diketo-D-gluconate [periplasm] + H+ [periplasm] → 2,5-diketo-D-gluconate [cytosol] + H+ [cytosol]. 2 5 diketo D gluconate transport via proton symport  reversible  periplasm, no gene assigned.
- 2-dodecanoyl-sn-glycerol 3-phosphate [periplasm] → 2-dodecanoyl-sn-glycerol 3-phosphate [cytosol]. 2-Acyl-sn-glycero-3-phosphatidate (n-C12:0) transporter via facilitated diffusion (periplasm), encoded by k141_102_335. MetaNetX MNXR94743.
- 2-tetradec-7-enoyl-sn-glycerol 3-phosphate [periplasm] → 2-tetradec-7-enoyl-sn-glycerol 3-phosphate [cytosol]. 2-Acyl-sn-glycero-3-phosphatidate (n-C14:1) transporter via facilitated diffusion (periplasm), encoded by k141_102_335. MetaNetX MNXR94745.
- 2-hexadec-9-enoyl-sn-glycerol 3-phosphate [periplasm] → 2-hexadec-9-enoyl-sn-glycerol 3-phosphate [cytosol]. 2-Acyl-sn-glycero-3-phosphatidate (n-C16:1) transporter via facilitated diffusion (periplasm), encoded by k141_102_335. MetaNetX MNXR94747.
- 2-Acyl-sn-glycero-3-phosphoethanolamine (n-C12:0) [periplasm] → 2-Acyl-sn-glycero-3-phosphoethanolamine (n-C12:0) [cytosol]. 2-Acyl-sn-glycero-3-phosphoethanolamine (n-C12:0) transporter via facilitated diffusion (periplasm), encoded by k141_102_335. MetaNetX MNXR94750.
- 2-Acyl-sn-glycero-3-phosphoethanolamine (n-C14:0) [periplasm] → 2-Acyl-sn-glycero-3-phosphoethanolamine (n-C14:0) [cytosol]. 2-Acyl-sn-glycero-3-phosphoethanolamine (n-C14:0) transporter via facilitated diffusion (periplasm), encoded by k141_102_335. MetaNetX MNXR94751.
- 2-Acyl-sn-glycero-3-phosphoethanolamine (n-C14:1) [periplasm] → 2-Acyl-sn-glycero-3-phosphoethanolamine (n-C14:1) [cytosol]. 2-Acyl-sn-glycero-3-phosphoethanolamine (n-C14:1) transporter via facilitated diffusion (periplasm), encoded by k141_102_335. MetaNetX MNXR94752.
- 2-Acyl-sn-glycero-3-phosphoethanolamine (n-C16:0) [periplasm] → 2-Acyl-sn-glycero-3-phosphoethanolamine (n-C16:0) [cytosol]. 2-Acyl-sn-glycero-3-phosphoethanolamine (n-C16:0) transporter via facilitated diffusion (periplasm), encoded by k141_102_335. MetaNetX MNXR94753.
- 2-Acyl-sn-glycero-3-phosphoethanolamine (n-C16:1) [periplasm] → 2-Acyl-sn-glycero-3-phosphoethanolamine (n-C16:1) [cytosol]. 2-Acyl-sn-glycero-3-phosphoethanolamine (n-C16:1) transporter via facilitated diffusion (periplasm), encoded by k141_102_335. MetaNetX MNXR94754.
- 2-Acyl-sn-glycero-3-phosphoethanolamine (n-C18:0) [periplasm] → 2-Acyl-sn-glycero-3-phosphoethanolamine (n-C18:0) [cytosol]. 2-Acyl-sn-glycero-3-phosphoethanolamine (n-C18:0) transporter via facilitated diffusion (periplasm), encoded by k141_102_335. MetaNetX MNXR94755.
- 2-Acyl-sn-glycero-3-phosphoethanolamine (n-C18:1) [periplasm] → 2-Acyl-sn-glycero-3-phosphoethanolamine (n-C18:1) [cytosol]. 2-Acyl-sn-glycero-3-phosphoethanolamine (n-C18:1) transporter via facilitated diffusion (periplasm), encoded by k141_102_335. MetaNetX MNXR94756.
- 2-Acyl-sn-glycero-3-phosphoglycerol (n-C12:0) [periplasm] → 2-Acyl-sn-glycero-3-phosphoglycerol (n-C12:0) [cytosol]. 2-Acyl-sn-glycero-3-phosphoglycerol (n-C12:0) transporter via facilitated diffusion (periplasm), encoded by k141_102_335. MetaNetX MNXR94764.
- 2-Acyl-sn-glycero-3-phosphoglycerol (n-C14:0) [periplasm] → 2-Acyl-sn-glycero-3-phosphoglycerol (n-C14:0) [cytosol]. 2-Acyl-sn-glycero-3-phosphoglycerol (n-C14:0) transporter via facilitated diffusion (periplasm), encoded by k141_102_335. MetaNetX MNXR94765.
- 2-Acyl-sn-glycero-3-phosphoglycerol (n-C14:1) [periplasm] → 2-Acyl-sn-glycero-3-phosphoglycerol (n-C14:1) [cytosol]. 2-Acyl-sn-glycero-3-phosphoglycerol (n-C14:1) transporter via facilitated diffusion (periplasm), encoded by k141_102_335. MetaNetX MNXR94766.
- 2-Acyl-sn-glycero-3-phosphoglycerol (n-C16:0) [periplasm] → 2-Acyl-sn-glycero-3-phosphoglycerol (n-C16:0) [cytosol]. 2-Acyl-sn-glycero-3-phosphoglycerol (n-C16:0) transporter via facilitated diffusion (periplasm), encoded by k141_102_335. MetaNetX MNXR94767.
- 2-Acyl-sn-glycero-3-phosphoglycerol (n-C16:1) [periplasm] → 2-Acyl-sn-glycero-3-phosphoglycerol (n-C16:1) [cytosol]. 2-Acyl-sn-glycero-3-phosphoglycerol (n-C16:1) transporter via facilitated diffusion (periplasm), encoded by k141_102_335. MetaNetX MNXR94768.
- 2-Acyl-sn-glycero-3-phosphoglycerol (n-C18:0) [periplasm] → 2-Acyl-sn-glycero-3-phosphoglycerol (n-C18:0) [cytosol]. 2-Acyl-sn-glycero-3-phosphoglycerol (n-C18:0) transporter via facilitated diffusion (periplasm), encoded by k141_102_335. MetaNetX MNXR94769.
- 2-Acyl-sn-glycero-3-phosphoglycerol (n-C18:1) [periplasm] → 2-Acyl-sn-glycero-3-phosphoglycerol (n-C18:1) [cytosol]. 2-Acyl-sn-glycero-3-phosphoglycerol (n-C18:1) transporter via facilitated diffusion (periplasm), encoded by k141_102_335. MetaNetX MNXR94770.
- 2-Dehydro-D-gluconate [periplasm] + H+ [periplasm] → 2-Dehydro-D-gluconate [cytosol] + H+ [cytosol]. 2 ketogluconate transporter, encoded by k141_76_65. MetaNetX MNXR94790.
- D-Glycerate 2-phosphate [periplasm] + Phosphate [cytosol] → D-Glycerate 2-phosphate [cytosol] + Phosphate [periplasm]. D Glycerate 2 phosphate phosphate antiporter periplasm, encoded by k141_34_9. MetaNetX MNXR94825.
- 3-Methylbutanoic acid [periplasm] + H+ [periplasm] → 3-Methylbutanoic acid [cytosol] + H+ [cytosol]. H+/Isovalerate symport (periplasm), encoded by k141_66_98. MetaNetX MNXR94916.
- 3-Methylbutanoic acid [periplasm] + Sodium [periplasm] → 3-Methylbutanoic acid [cytosol] + Sodium [cytosol]. Na+/Isovalerate symport (periplasm), encoded by k141_66_98. MetaNetX MNXR94917.
- 3-Oxoadipate [periplasm] + H+ [periplasm] → 3-Oxoadipate [cytosol] + H+ [cytosol]. 3OXOADPt LPAREN pp RPAREN, encoded by k141_101_1. MetaNetX MNXR94969.
- 3-Phospho-D-glycerate [periplasm] + Phosphate [cytosol] → 3-Phospho-D-glycerate [cytosol] + Phosphate [periplasm]. 3 Phospho D glycerate phosphate antiporter periplasm, encoded by k141_34_9. MetaNetX MNXR94972.
- 4-aminobenzoyl-glutamate [periplasm] + H+ [periplasm] → 4-aminobenzoyl-glutamate [cytosol] + H+ [cytosol]. P-aminobenzoyl glutamate:H+ symporter, encoded by k141_25_162.
- 4-Hydroxyphenylacetate [periplasm] + H+ [periplasm] → 4-Hydroxyphenylacetate [cytosol] + H+ [cytosol]. 4 hydroxyphenylacetate transport in via proton symport periplasm, encoded by k141_86_119. MetaNetX MNXR95020.
- 4 Hydroxyphenylacetic acid C8H8O3 [periplasm] + H+ [periplasm] → 4 Hydroxyphenylacetic acid C8H8O3 [cytosol] + H+ [cytosol]. 4 hydroxyphenylacetate transport in via proton symport periplasm, encoded by k141_86_119. MetaNetX MNXR137948.
- 4-Hydroxy-L-threonine [periplasm] + H+ [periplasm] → 4-Hydroxy-L-threonine [cytosol] + H+ [cytosol]. 4-hydroxy-L-threonine transport, encoded by k141_102_13. MetaNetX MNXR95026.
- 5-Dehydro-D-gluconate [periplasm] + H+ [periplasm] → 5-Dehydro-D-gluconate [cytosol] + H+ [cytosol]. 5-Dehydro-D-gluconate transport via proton symport, reversible (periplasm), encoded by k141_27_123. Rhea 28819, 28820; MetaNetX MNXR95066.
- 5-Methylthio-D-ribose [periplasm] + H+ [periplasm] → 5-Methylthio-D-ribose [cytosol] + H+ [cytosol]. 5-Methylthio-D-ribose transport via proton symport (periplasm), no gene assigned. MetaNetX MNXR95090.
- Acetoacetate [periplasm] + H+ [periplasm] → Acetoacetate [cytosol] + H+ [cytosol]. Acetoacetate transport via proton symport  (periplasm), encoded by k141_34_29. MetaNetX MNXR95207.
- Acetaldehyde [periplasm] ⇌ Acetaldehyde [cytosol]. Acetaldehyde reversible transport (periplasm), spontaneous (no gene). MetaNetX MNXR95212.
- N-Acetylneuraminate [periplasm] + H+ [periplasm] → N-Acetylneuraminate [cytosol] + H+ [cytosol]. N-acetylneuraminate proton symport (periplasm), encoded by k141_77_49. Rhea 28987, 28988; MetaNetX MNXR95291.
- Cis-Aconitate [periplasm] + Sodium [periplasm] → Cis-Aconitate [cytosol] + Sodium [cytosol]. Citrate transport via sodium symport  periplasm, no gene assigned.
- O-Acetyl-L-serine [cytosol] → O-Acetyl-L-serine [periplasm]. O-Acetyl-L-serine export via facilitated transport, encoded by k141_101_10 or k141_49_14. Rhea 29659, 29660; MetaNetX MNXR95416.
- Acetate [periplasm] + H+ [periplasm] → Acetate [cytosol] + H+ [cytosol]. Acetate reversible transport via proton symport (periplasm), encoded by k141_45_38 or k141_66_98. MetaNetX MNXR95429.
- Acetate [periplasm] + Sodium [periplasm] → Acetate [cytosol] + Sodium [cytosol]. Na+/Acetate symport (periplasm), encoded by k141_66_98. MetaNetX MNXR95430.
- Acetate [periplasm] + 2 H+ [periplasm] → Acetate [cytosol] + 2 H+ [cytosol]. Acetate transport in via proton symport, encoded by k141_93_76.
- Adenine [periplasm] + H+ [periplasm] → Adenine [cytosol] + H+ [cytosol]. Adenine transport via proton symport (reversible) (periplasm), encoded by k141_62_70 or k141_76_42. Rhea 28719, 28720; MetaNetX MNXR95446.
- Adenosine [periplasm] + H+ [periplasm] → Adenosine [cytosol] + H+ [cytosol]. Adenosine transport in via proton symport (periplasm), encoded by k141_102_182 or k141_112_128. Rhea 29987, 29988; MetaNetX MNXR95461.
- 2-Aminoethylphosphonate [periplasm] + ATP [cytosol] + H2O [cytosol] → 2-Aminoethylphosphonate [cytosol] + ADP [cytosol] + H+ [cytosol] + Phosphate [cytosol]. AEP transport via ABC system periplasm, encoded by k141_112_147 or (k141_45_92 and k141_59_30) or (k141_66_58 and k141_66_59 and k141_66_60). Rhea 32775, 32776; MetaNetX MNXR95498.
- Aminoimidazole-riboside [periplasm] ⇌ Aminoimidazole-riboside [cytosol]. Aminoimidazole riboside facilitated transport periplasm, no gene assigned. MetaNetX MNXR95648.
- 2-Oxoglutarate [periplasm] + H+ [periplasm] → 2-Oxoglutarate [cytosol] + H+ [cytosol]. 2-oxoglutarate reversible transport via symport (periplasm), encoded by k141_101_1. Rhea 29011, 29012; MetaNetX MNXR95661.
- D-Alanyl-D-alanine [periplasm] + ATP [cytosol] + H2O [cytosol] → ADP [cytosol] + D-Alanyl-D-alanine [cytosol] + H+ [cytosol] + Phosphate [cytosol]. D-alanyl-D-alanine (DalaDala) transport via ABC system (periplasm), encoded by (k141_24_10 and k141_24_11 and k141_24_7 and k141_24_9) or (k141_24_10 and k141_24_11 and k141_24_7 and k141_24_8 and k141_24_9) or (k141_93_58 and k141_93_59 and k141_93_60 and k141_93_61 and k141_93_62). MetaNetX MNXR95677.
- Allantoin [periplasm] + H+ [periplasm] → Allantoin [cytosol] + H+ [cytosol]. Allantoin transport in via proton symport (periplasm), encoded by k141_58_35. MetaNetX MNXR95770.
- D-Allose [periplasm] + ATP [cytosol] + H2O [cytosol] → ADP [cytosol] + D-Allose [cytosol] + H+ [cytosol] + Phosphate [cytosol]. D-allose transport via ABC system (periplasm), encoded by k141_66_75 and k141_66_76 and k141_66_77. MetaNetX MNXR95775.
- Ampicillin [periplasm] → Ampicillin [cytosol]. Ampicilin transport  periplasm, no gene assigned.
- L-Asparagine [periplasm] + H+ [periplasm] → L-Asparagine [cytosol] + H+ [cytosol]. L-asparagine reversible transport via proton symport (periplasm), encoded by k141_95_52. MetaNetX MNXR96066.
- Arsenite [cytosol] + ATP [cytosol] + H2O [cytosol] → ADP [cytosol] + Arsenite [periplasm] + H+ [cytosol] + Phosphate [cytosol]. Arsenite efflux via ATP hydrolysis (periplasm) (EC 3.6.3.16), encoded by k141_27_27. Rhea 11348, 11349; MetaNetX MNXR96072.
- Arsenate [periplasm] + H+ [periplasm] → Arsenate [cytosol] + H+ [cytosol]. Arsenate reversible transport via symport (periplasm), encoded by k141_102_134 or k141_27_39. MetaNetX MNXR96074.
- L-Aspartate [periplasm] + ATP [cytosol] + H2O [cytosol] → ADP [cytosol] + L-Aspartate [cytosol] + H+ [cytosol] + Phosphate [cytosol]. L-aspartate transport via ABC system (periplasm) (EC 3.6.3.21), encoded by (k141_51_3 and k141_51_4 and k141_51_5 and k141_51_6) or (k141_77_2 and k141_77_3 and k141_77_4 and k141_77_5). Rhea 29039, 29040; MetaNetX MNXR96103.
- L-Aspartate [periplasm] ⇌ L-Aspartate [cytosol]. L-aspartate uptake via facillitated diffusion, encoded by k141_25_42.
- L-Aspartate [periplasm] + Succinate [cytosol] ⇌ L-Aspartate [cytosol] + Succinate [periplasm]. Succinate:aspartate antiporter (periplasm), encoded by k141_32_29 or k141_66_25 or k141_66_40. Rhea 29343, 29344; MetaNetX MNXR104611.
- Succinate [periplasm] ⇌ Succinate [cytosol]. Succinate transport via diffusion in (periplasm), encoded by k141_25_42.
- Citrate [periplasm] + Succinate [cytosol] → Citrate [cytosol] + Succinate [periplasm]. Citrate transport via succinate antiport (periplasm), encoded by k141_32_38. Rhea 28835, 28836; MetaNetX MNXR96752.
- 2 H+ [periplasm] + Succinate [periplasm] → 2 H+ [cytosol] + Succinate [cytosol]. Succinate transport via proton symport (2 H) (periplasm), encoded by k141_45_38 or k141_93_76. Rhea 29303, 29304; MetaNetX MNXR104620.
- Fumarate [periplasm] + Succinate [cytosol] ⇌ Fumarate [cytosol] + Succinate [periplasm]. Succinate:fumarate antiporter (periplasm), encoded by k141_30_2 or k141_32_29 or k141_66_25 or k141_66_40. Rhea 29323, 29324; MetaNetX MNXR104633.
- Fumarate [periplasm] ⇌ Fumarate [cytosol]. Fumarate transport via diffusion in (periplasm), encoded by k141_25_42.
- 3 H+ [periplasm] + Succinate [periplasm] → 3 H+ [cytosol] + Succinate [cytosol]. Succintate transport via proton symport (3 H) (periplasm), encoded by k141_30_2 or k141_66_25 or k141_66_40. MetaNetX MNXR104621.
- L-Malate [periplasm] + Succinate [cytosol] ⇌ L-Malate [cytosol] + Succinate [periplasm]. Succinate:malate antiporter (periplasm), encoded by k141_32_29 or k141_66_25 or k141_66_40. Rhea 29327, 29328; MetaNetX MNXR97456.
- Succinate [cytosol] + D-tartrate [periplasm] ⇌ Succinate [periplasm] + D-tartrate [cytosol]. Succinate:D-tartrate antiporter (periplasm), encoded by k141_66_40. Rhea 34763, 34764; MetaNetX MNXR104642.
- Succinate [cytosol] + L-tartrate [periplasm] ⇌ Succinate [periplasm] + L-tartrate [cytosol]. Tartrate/succinate antiporter (periplasm), encoded by k141_102_63. Rhea 29259, 29260; MetaNetX MNXR104723.
- L-Aspartate [periplasm] + 2 H+ [periplasm] → L-Aspartate [cytosol] + 2 H+ [cytosol]. Aspartate transport via proton symport (2 H) (periplasm), encoded by k141_93_76. Rhea 29287, 29288; MetaNetX MNXR96104.
- L-Aspartate [periplasm] + 3 H+ [periplasm] → L-Aspartate [cytosol] + 3 H+ [cytosol]. L-asparate transport via proton symport (3 H) (periplasm), encoded by k141_30_2 or k141_66_25 or k141_66_40. MetaNetX MNXR96105.
- L-Aspartate [periplasm] + H+ [periplasm] → L-Aspartate [cytosol] + H+ [cytosol]. L-aspartate transport in via proton symport (periplasm), encoded by k141_66_88. MetaNetX MNXR96106.
- Beta-Alanine [periplasm] + H+ [periplasm] → Beta-Alanine [cytosol] + H+ [cytosol]. Beta-alanine transport in via proton symport (periplasm), encoded by k141_102_505 or k141_104_4 or k141_56_2. Rhea 29459, 29460; MetaNetX MNXR96212.
- ATP [cytosol] + Butanesulfonate [periplasm] + H2O [cytosol] → ADP [cytosol] + Butanesulfonate [cytosol] + H+ [cytosol] + Phosphate [cytosol]. Butanesulfonate transport via ABC system (periplasm), encoded by k141_123_127 or k141_31_72 or (k141_123_126 and k141_123_127) or (k141_31_72 and k141_31_75) or (k141_123_126 and k141_123_127 and k141_123_128) or (k141_31_72 and k141_31_74 and k141_31_75). MetaNetX MNXR96350.
- Butyrate (n-C4:0) [periplasm] + H+ [periplasm] → Butyrate (n-C4:0) [cytosol] + H+ [cytosol]. Butyrate transport via proton symport, reversible (periplasm), encoded by k141_34_29 or k141_66_98. MetaNetX MNXR96353.
- Butyrate (n-C4:0) [periplasm] + Sodium [periplasm] → Butyrate (n-C4:0) [cytosol] + Sodium [cytosol]. Butyrate transport via sodium symport (periplasm), encoded by k141_66_98. MetaNetX MNXR96354.
- Benzoate [periplasm] + H+ [periplasm] → Benzoate [cytosol] + H+ [cytosol]. Benzoate transport in via proton symport (periplasm), encoded by k141_123_136. MetaNetX MNXR96371.
- Benzoate [periplasm] + 2 H+ [periplasm] → Benzoate [cytosol] + 2 H+ [cytosol]. Benzoate transport in via proton symport  2H, encoded by k141_93_76.
- ATP [cytosol] + Calcium [periplasm] + H2O [cytosol] → ADP [cytosol] + Calcium [cytosol] + H+ [cytosol] + Phosphate [cytosol]. Calcium transport via ABC system (periplasm) (EC 3.6.3.8), encoded by k141_86_12. Rhea 18105, 18106; MetaNetX MNXR96434.
- ATP [cytosol] + Cys Gly [periplasm] + H2O [cytosol] → ADP [cytosol] + Cys Gly [cytosol] + H+ [cytosol] + Phosphate [cytosol]. L-Cysteinylglycine (Cys-Gly) transport via ABC system (periplasm), encoded by k141_93_58 and k141_93_59 and k141_93_60 and k141_93_61 and k141_93_62. MetaNetX MNXR96656.
- ATP [cytosol] + Choline [periplasm] + H2O [cytosol] → ADP [cytosol] + Choline [cytosol] + H+ [cytosol] + Phosphate [cytosol]. Choline transport via ABC system (periplasm), encoded by (k141_102_488 and k141_102_489) or (k141_34_122 and k141_34_123) or (k141_34_121 and k141_34_122 and k141_34_123) or (k141_34_120 and k141_34_121 and k141_34_122 and k141_34_123). Rhea 38715, 38716; MetaNetX MNXR96691.
- Choline [periplasm] + H+ [periplasm] → Choline [cytosol] + H+ [cytosol]. Choline transport via proton symport (periplasm), encoded by k141_42_171 or k141_98_38. Rhea 28843, 28844; MetaNetX MNXR96692.
- Choline [periplasm] + Sodium [periplasm] → Choline [cytosol] + Sodium [cytosol]. Choline  sodium cotransport, encoded by k141_96_5.
- Citrate [periplasm] + H+ [periplasm] → Citrate [cytosol] + H+ [cytosol]. Citrate proton symport periplasm, encoded by k141_101_1 or k141_34_245. Rhea 32123, 32124; MetaNetX MNXR96746.
- Chloramphenicol [periplasm] → Chloramphenicol [cytosol]. Chloramphenicol transport via diffusion  periplasm to cytosol, no gene assigned.
- CO2 [periplasm] ⇌ CO2 [cytosol]. CO2 transporter via diffusion (periplasm), spontaneous (no gene). MetaNetX MNXR96810.
- ATP [cytosol] + Coprogen [periplasm] + H2O [cytosol] → ADP [cytosol] + Coprogen [cytosol] + H+ [cytosol] + Phosphate [cytosol]. Coprogen transport via ABC system (periplasm), encoded by k141_45_174 and k141_45_175 and k141_45_176. MetaNetX MNXR96873.
- Creatine cytosol [periplasm] + H+ [periplasm] → Creatine cytosol [cytosol] + H+ [cytosol]. Creatine transport via proton symport  reversible  periplasm, encoded by k141_66_53.
- ATP [cytosol] + L-Carnitine [periplasm] + H2O [cytosol] → ADP [cytosol] + L-Carnitine [cytosol] + H+ [cytosol] + Phosphate [cytosol]. L-carnitine transport via ABC system (periplasm), encoded by (k141_102_488 and k141_102_489) or (k141_34_122 and k141_34_123) or (k141_102_487 and k141_102_488 and k141_102_489). Rhea 38719, 38720; MetaNetX MNXR96905.
- L-Carnitine [periplasm] + H+ [periplasm] → L-Carnitine [cytosol] + H+ [cytosol]. L-carnitine outward transport (H+ antiport), encoded by k141_66_53. MetaNetX MNXR96907.
- L-Carnitine [periplasm] + Gamma-butyrobetaine [cytosol] → L-Carnitine [cytosol] + Gamma-butyrobetaine [periplasm]. Carnitine/butyrobetaine antiporter (periplasm), encoded by k141_45_67. Rhea 29427, 29428; MetaNetX MNXR96908.
- Cytosine [periplasm] + H+ [periplasm] → Cytosine [cytosol] + H+ [cytosol]. Cytosine transport in via proton symport (periplasm), encoded by k141_98_17. Rhea 29935, 29936; MetaNetX MNXR96929.
- ATP [cytosol] + Crotonobetaine [periplasm] + H2O [cytosol] → ADP [cytosol] + Crotonobetaine [cytosol] + H+ [cytosol] + Phosphate [cytosol]. Crotonobetaine transport via ABC system (periplasm), encoded by k141_102_487 and k141_102_488 and k141_102_489. MetaNetX MNXR96938.
- Crotonobetaine [periplasm] + H+ [periplasm] ⇌ Crotonobetaine [cytosol] + H+ [cytosol]. Cronobetaine outward transport (H+ antiport), encoded by k141_66_53. MetaNetX MNXR96939.
- ATP [cytosol] + Copper [periplasm] + H2O [cytosol] → ADP [cytosol] + Copper [cytosol] + H+ [cytosol] + Phosphate [cytosol]. Copper transport via ABC system (periplasm) (EC 3.6.3.4), encoded by k141_123_12 or (k141_16_7 and k141_42_109). Rhea 10376, 10377; MetaNetX MNXR96952.
- Hydrogen cyanide [periplasm] + H+ [periplasm] → Hydrogen cyanide [cytosol] + H+ [cytosol]. Cyanate transport via proton symport  periplasm, encoded by k141_42_181 or k141_98_12.
- Cyanate [periplasm] + H+ [periplasm] → Cyanate [cytosol] + H+ [cytosol]. Cyanate transport via proton symport (periplasm), encoded by k141_98_12. Rhea 29231, 29232; MetaNetX MNXR96962.
- ATP [cytosol] + D-Cysteine [periplasm] + H2O [cytosol] → ADP [cytosol] + D-Cysteine [cytosol] + H+ [cytosol] + Phosphate [cytosol]. D-cysteine uptake via ABC system (periplasm), no gene assigned. MetaNetX MNXR96996.
- Cytidine [periplasm] + H+ [periplasm] → Cytidine [cytosol] + H+ [cytosol]. Cytidine transport in via proton symport (periplasm), encoded by k141_102_182 or k141_112_128. Rhea 29983, 29984; MetaNetX MNXR97044.
- Carbon monoxide [periplasm] ⇌ Carbon monoxide [cytosol]. Co transport via diffusion (periplasm to cytosol), spontaneous (no gene). MetaNetX MNXR96863.
- Deoxyadenosine [periplasm] + H+ [periplasm] → Deoxyadenosine [cytosol] + H+ [cytosol]. Deoxyadenosine transport in via proton symport (periplasm), encoded by k141_102_182 or k141_112_128. Rhea 29979, 29980; MetaNetX MNXR97080.
- D-Alanine [periplasm] + ATP [cytosol] + H2O [cytosol] → ADP [cytosol] + D-Alanine [cytosol] + H+ [cytosol] + Phosphate [cytosol]. D-alanine transport via ABC peptide transporter, encoded by k141_27_76 and k141_27_79 and k141_27_80 and k141_27_81 and k141_27_82.
- D-Alanine [periplasm] + H+ [periplasm] → D-Alanine [cytosol] + H+ [cytosol]. D-alanine transport in via proton symport (periplasm), encoded by k141_104_4 or k141_56_2. Rhea 28903, 28904; MetaNetX MNXR97135.
- Meso-2,6-Diaminoheptanedioate [periplasm] + ATP [cytosol] + H2O [cytosol] → Meso-2,6-Diaminoheptanedioate [cytosol] + ADP [cytosol] + H+ [cytosol] + Phosphate [cytosol]. M-diaminopimelic acid ABC transport (periplasm), encoded by k141_42_55. MetaNetX MNXR97146.
- Deoxycytidine [periplasm] + H+ [periplasm] → Deoxycytidine [cytosol] + H+ [cytosol]. Deoxycytidine transport in via proton symport (periplasm), encoded by k141_102_182 or k141_112_128. Rhea 29975, 29976; MetaNetX MNXR97209.
- 2-Dehydro-3-deoxy-D-gluconate [periplasm] + H+ [periplasm] → 2-Dehydro-3-deoxy-D-gluconate [cytosol] + H+ [cytosol]. 2-dehydro-3-deoxy-D-gluconate transport via proton symport, reversible (periplasm), encoded by k141_92_40. Rhea 29943, 29944; MetaNetX MNXR138207.
- Deoxyguanosine [periplasm] + H+ [periplasm] → Deoxyguanosine [cytosol] + H+ [cytosol]. Deoxyguanosine transport in via proton symport (periplasm), encoded by k141_102_182. MetaNetX MNXR97325.
- Dihydroxyacetone [periplasm] ⇌ Dihydroxyacetone [cytosol]. Dihydroxyacetone transport via facilitated diffusion (periplasm), no gene assigned. MetaNetX MNXR97367.
- Deoxyinosine [periplasm] + H+ [periplasm] → Deoxyinosine [cytosol] + H+ [cytosol]. Deoxyinosine transport in via proton symport (periplasm), encoded by k141_102_182. Rhea 29971, 29972; MetaNetX MNXR97465.
- Deoxyribose [periplasm] + H+ [periplasm] → Deoxyribose [cytosol] + H+ [cytosol]. Deoxy D ribose transport via proton symport periplasm, encoded by k141_41_3. MetaNetX MNXR97784.
- H+ [periplasm] + D-Serine [periplasm] → H+ [cytosol] + D-Serine [cytosol]. D-serine transport in via proton symport (periplasm), encoded by k141_104_4 or k141_56_2. MetaNetX MNXR97798.
- Deoxyuridine [periplasm] + H+ [periplasm] → Deoxyuridine [cytosol] + H+ [cytosol]. Deoxyuridine transport in via proton symport (periplasm), encoded by k141_102_182 or k141_112_128. Rhea 29967, 29968; MetaNetX MNXR97820.
- 1-deoxy-D-xylulose [periplasm] + H+ [periplasm] → 1-deoxy-D-xylulose [cytosol] + H+ [cytosol]. 1-deoxy-d-xyluose transport, no gene assigned. MetaNetX MNXR97834.
- H+ [periplasm] + D-Lactate [periplasm] → H+ [cytosol] + D-Lactate [cytosol]. D-lactate transport via proton symport (periplasm), encoded by k141_102_154 or k141_62_2. MetaNetX MNXR97838.
- Ethanolamine [periplasm] + H+ [periplasm] → Ethanolamine [cytosol] + H+ [cytosol]. Ethanolamine transport in via proton symport, encoded by k141_112_185. MetaNetX MNXR97975.
- ATP [cytosol] + Ethanesulfonate [periplasm] + H2O [cytosol] → ADP [cytosol] + Ethanesulfonate [cytosol] + H+ [cytosol] + Phosphate [cytosol]. Ethanesulfonate transport via ABC system (periplasm), encoded by k141_123_127 or k141_31_72 or (k141_123_126 and k141_123_127) or (k141_31_72 and k141_31_75) or (k141_123_126 and k141_123_127 and k141_123_128) or (k141_31_72 and k141_31_74 and k141_31_75). MetaNetX MNXR97977.
- Ethanol [periplasm] ⇌ Ethanol [cytosol]. Ethanol reversible transport via diffusion (periplasm), spontaneous (no gene). Rhea 35267, 35268; MetaNetX MNXR97980.
- D-Fructose 6-phosphate [periplasm] + 2 Phosphate [cytosol] → D-Fructose 6-phosphate [cytosol] + 2 Phosphate [periplasm]. Fructose-6-phosphate transport via phosphate antiport (periplasm), encoded by k141_76_91. MetaNetX MNXR99079.
- ATP [cytosol] + Butyrate (n-C4:0) [periplasm] + CoA [cytosol] + H+ [periplasm] → AMP [cytosol] + Butanoyl-CoA [cytosol] + H+ [cytosol] + Diphosphate [cytosol]. Fatty-acid--CoA ligase (butanoate transport via vectoral Co-A coupling), encoded by k141_45_64. MetaNetX MNXR99201.
- 3-Methylbutanoic acid [periplasm] + ATP [cytosol] + CoA [cytosol] + H+ [periplasm] → AMP [cytosol] + H+ [cytosol] + Isovaleryl-CoA [cytosol] + Diphosphate [cytosol]. Fatty-acid--CoA ligase (isovalerate transport via vectoral Co-A coupling), encoded by k141_45_64. MetaNetX MNXR99202.
- ATP [cytosol] + CoA [cytosol] + H+ [periplasm] + Pentanoate [periplasm] → AMP [cytosol] + H+ [cytosol] + Diphosphate [cytosol] + Pentanoyl-CoA [cytosol]. Fatty-acid--CoA ligase (pentanoate / valerate transport via vectoral Co-A coupling), encoded by k141_42_167 or k141_45_64. MetaNetX MNXR99203.
- FAD [cytosol] → FAD [periplasm]. FAD transporter, periplasm, encoded by k141_34_242.
- Formaldehyde [periplasm] ⇌ Formaldehyde [cytosol]. Formaldehyde transport via diffusion (periplasm), spontaneous (no gene). MetaNetX MNXR99238.
- Iron (Fe3+) [periplasm] + GTP [cytosol] + H2O [cytosol] → Iron (Fe3+) [cytosol] + GDP [cytosol] + H+ [cytosol] + Phosphate [cytosol]. Iron (III) transport via ABC system (GTP) (periplasm), encoded by k141_27_130. MetaNetX MNXR99513.
- ATP [cytosol] + Enterochelin [cytosol] + H2O [cytosol] → ADP [cytosol] + Enterochelin [periplasm] + H+ [cytosol] + Phosphate [cytosol]. Enterochelin transport2 via ABC system periplasm, encoded by k141_113_47 or k141_123_46. MetaNetX MNXR99542.
- Enterochelin [cytosol] + H+ [periplasm] → Enterochelin [periplasm] + H+ [cytosol]. Enterochelin transport (secretion), encoded by k141_32_59. Rhea 29435, 29436; MetaNetX MNXR99550.
- FMN C17H19N4O9P [cytosol] → FMN C17H19N4O9P [periplasm]. FMN transporter, periplasm, encoded by k141_34_242.
- Formamide [cytosol] ⇌ Formamide [periplasm]. Formamide transport, no gene assigned. MetaNetX MNXR99611.
- D-Fructuronate [periplasm] + H+ [periplasm] → D-Fructuronate [cytosol] + H+ [cytosol]. D-fructuronate transport via proton symport, reversible (periplasm), encoded by k141_86_80. Rhea 28871, 28872; MetaNetX MNXR99658.
- L-Fucose [periplasm] + H+ [periplasm] → L-Fucose [cytosol] + H+ [cytosol]. L-fucose transport via proton symport (periplasm), encoded by k141_102_367. MetaNetX MNXR99703.
- Fumarate [periplasm] + 2 H+ [periplasm] → Fumarate [cytosol] + 2 H+ [cytosol]. Fumarate transport via proton symport (2 H) (periplasm), encoded by k141_93_76. Rhea 29331, 29332; MetaNetX MNXR99711.
- Fumarate [periplasm] + 3 H+ [periplasm] → Fumarate [cytosol] + 3 H+ [cytosol]. Fumarate transport via proton symport (3 H) (periplasm), encoded by k141_30_2 or k141_32_29 or k141_66_25 or k141_66_40. MetaNetX MNXR99712.
- ATP [cytosol] + Sn-Glycero-3-phosphocholine [periplasm] + H2O [cytosol] → ADP [cytosol] + Sn-Glycero-3-phosphocholine [cytosol] + H+ [cytosol] + Phosphate [cytosol]. Sn-glycerol-3-phosphocholine transport via ABC system (periplasm), encoded by k141_27_83 and k141_27_84 and k141_27_85 and k141_27_86. MetaNetX MNXR99873.
- ATP [cytosol] + Sn-Glycero-3-phosphoethanolamine [periplasm] + H2O [cytosol] → ADP [cytosol] + Sn-Glycero-3-phosphoethanolamine [cytosol] + H+ [cytosol] + Phosphate [cytosol]. Sn-glycerol-3-phosphoethanolamine transport via ABC system (periplasm), encoded by k141_27_83 and k141_27_84 and k141_27_85 and k141_27_86. MetaNetX MNXR99883.
- ATP [cytosol] + Glycerophosphoglycerol [periplasm] + H2O [cytosol] → ADP [cytosol] + Glycerophosphoglycerol [cytosol] + H+ [cytosol] + Phosphate [cytosol]. Sn-glycerol-3-phosphoglycerol transport via ABC system (periplasm), encoded by k141_27_83 and k141_27_84 and k141_27_85 and k141_27_86. MetaNetX MNXR99885.
- ATP [cytosol] + Sn-Glycero-3-phospho-1-inositol [periplasm] + H2O [cytosol] → ADP [cytosol] + Sn-Glycero-3-phospho-1-inositol [cytosol] + H+ [cytosol] + Phosphate [cytosol]. Sn-glycerol-3-phosphoethanolamine transport via ABC system (periplasm), encoded by k141_27_83 and k141_27_84 and k141_27_85 and k141_27_86. MetaNetX MNXR99887.
- ATP [cytosol] + Glycerophosphoserine [periplasm] + H2O [cytosol] → ADP [cytosol] + Glycerophosphoserine [cytosol] + H+ [cytosol] + Phosphate [cytosol]. Sn-glycerol-3-phosphoserine transport via ABC system (periplasm), encoded by k141_27_83 and k141_27_84 and k141_27_85 and k141_27_86. MetaNetX MNXR99892.
- D-Glucose 6-phosphate [periplasm] + 2 Phosphate [cytosol] → D-Glucose 6-phosphate [cytosol] + 2 Phosphate [periplasm]. Glucose-6-phosphate transport via phosphate antiport (periplasm), encoded by k141_76_91. MetaNetX MNXR99913.
- L-Galactonate [periplasm] + H+ [periplasm] → L-Galactonate [cytosol] + H+ [cytosol]. L-galactonate transport via proton symport (periplasm), encoded by k141_86_128. Rhea 28823, 28824; MetaNetX MNXR99958.
- D-Galactonate [periplasm] + H+ [periplasm] → D-Galactonate [cytosol] + H+ [cytosol]. D-galactonate transport via proton symport (periplasm), encoded by k141_76_65. Rhea 29835, 29836; MetaNetX MNXR99960.
- D-Galactarate [periplasm] + H+ [periplasm] → D-Galactarate [cytosol] + H+ [cytosol]. D-galactarte transport via proton symport, reversible (periplasm), encoded by k141_102_379 or k141_102_5 or k141_34_2 or k141_76_65. MetaNetX MNXR99962.
- D-Galacturonate [periplasm] + H+ [periplasm] → D-Galacturonate [cytosol] + H+ [cytosol]. D-galacturonate transport via proton symport, reversible (periplasm), encoded by k141_102_34 or (k141_102_191 and k141_102_193). MetaNetX MNXR100020.
- ATP [cytosol] + D-Galactose [periplasm] + H2O [cytosol] → ADP [cytosol] + D-Galactose [cytosol] + H+ [cytosol] + Phosphate [cytosol]. D-galactose transport via ABC system (periplasm) (EC 3.6.3.17), encoded by (k141_104_24 and k141_104_26 and k141_104_27) or (k141_34_102 and k141_34_103 and k141_34_104) or (k141_104_24 and k141_104_25 and k141_104_26 and k141_104_27). MetaNetX MNXR100023.
- D-Galactose [periplasm] + H+ [periplasm] → D-Galactose [cytosol] + H+ [cytosol]. D-galactose transport in via proton symport (periplasm), encoded by k141_102_206. Rhea 29019, 29020; MetaNetX MNXR100026.

Subsystem: Transport, Inner Membrane